One subsystem of Lactobacillus plantarum strain Nizo2889 (Tjmoutinho/Lactobacillus), a genome-scale metabolic model of Lactiplantibacillus plantarum: 46 reactions and 39 genes.
The model file names no subsystems; reactions are grouped by the subsystem or pathway that their identifiers have in BiGG, VMH, KEGG or MetaCyc, so a group may be only a fragment of its pathway.

1. ATP phosphohydrolase (protein-secreting), EC 3.6.1.15, 3.6.1.3, 3.6.1.5
   H2O + ATP → ADP + Phosphate + H+  (cytosol)
   Genes: 1590_._221_._peg_._1876 or 1590_._221_._peg_._535

2. ATP:adenylylsulfate 3'-phosphotransferase, EC 2.7.1.25
   ATP + APS ⇌ ADP + 3-phosphoadenylylsulfate + H+  (cytosol)
   Genes: 1590_._221_._peg_._607

3. guanosine-3',5'-bis(diphosphate) 3'-diphosphohydrolase, EC 3.1.7.2
   H2O + Guanosine 3',5'-bis(diphosphate) → PPi + GDP  (cytosol)
   Genes: 1590_._221_._peg_._2414

4. ATP:AMP phosphotransferase, EC 2.7.4.3
   ATP + AMP + H+ ⇌ 2 ADP  (cytosol)
   Genes: 1590_._221_._peg_._2003

5. 2'-Deoxyguanosine 5'-triphosphate:oxydized-thioredoxin 2'-oxidoreductase, EC 1.17.4.2
   GTP + trdrd → H2O + dGTP + trdox  (cytosol)
   Genes: 1590_._221_._peg_._1204

6. ATP:dGDP phosphotransferase, EC 2.7.4.6
   ATP + dGDP ⇌ ADP + dGTP  (cytosol)
   Genes: 1590_._221_._peg_._285

7. ATP:deoxyguanosine 5'-phosphotransferase, EC 2.7.1.113
   ATP + Deoxyguanosine ⇌ ADP + H+ + dGMP  (cytosol)
   Genes: ((1590_._221_._peg_._1614 or 1590_._221_._peg_._1969) and (1590_._221_._peg_._1614 or 1590_._221_._peg_._1969)) or (1590_._221_._peg_._1614 or 1590_._221_._peg_._1969)

8. ATP:(d)GMP phosphotransferase, EC 2.7.4.12, 2.7.4.8
   ATP + H+ + dGMP ⇌ ADP + dGDP  (cytosol)
   Genes: 1590_._221_._peg_._2487 or 1590_._221_._peg_._2487

9. Adenosine ribohydrolase, EC 3.2.2.1, 3.2.2.7, 3.2.2.8
   H2O + Adenosine ⇌ D-Ribose + Adenine  (cytosol)
   Genes: 1590_._221_._peg_._1065

10. Xanthosine ribohydrolase, EC 3.2.2.1, 3.2.2.8
   H2O + Xanthosine ⇌ D-Ribose + XAN  (cytosol)
   Genes: 1590_._221_._peg_._1065

11. Inosine ribohydrolase, EC 3.2.2.1, 3.2.2.2, 3.2.2.8
   H2O + Inosine ⇌ D-Ribose + HYXN  (cytosol)
   Genes: 1590_._221_._peg_._1065

12. Guanosine ribohydrolase, EC 3.2.2.1, 3.2.2.8
   H2O + Guanosine ⇌ D-Ribose + Guanine  (cytosol)
   Genes: 1590_._221_._peg_._1065

13. GMP:diphosphate 5-phospho-alpha-D-ribosyltransferase, EC 2.4.2.22, 2.4.2.7, 2.4.2.8
   PRPP + Guanine → PPi + H+ + GMP  (cytosol)
   Genes: 1590_._221_._peg_._442

14. inosine-5'-phosphate:NADP+ oxidoreductase (aminating), EC 1.6.6.8, 1.7.1.7
   NADPH + 2 H+ + GMP → NADP + NH3 + IMP  (cytosol)
   Genes: 1590_._221_._peg_._1571

15. IMP:L-aspartate ligase (GDP-forming), EC 6.3.4.4
   GTP + L-Aspartate + IMP → Phosphate + GDP + 2 H+ + Adenylosuccinate  (cytosol)
   Genes: 1590_._221_._peg_._1572

16. N6-(1,2-dicarboxyethyl)AMP AMP-lyase (fumarate-forming), EC 4.3.2.2
   Adenylosuccinate ⇌ AMP + Fumarate  (cytosol)
   Genes: 1590_._221_._peg_._1573 or 1590_._221_._peg_._1573

17. 1-(5'-Phosphoribosyl)-5-amino-4-(N-succinocarboxamide)-imidazole AMP-lyase, EC 4.3.2.2
   SAICAR ⇌ H+ + Fumarate + AICAR  (cytosol)
   Genes: 1590_._221_._peg_._1573 or 1590_._221_._peg_._1573

18. 10-Formyltetrahydrofolate:5'-phosphoribosyl-5-amino-4-imidazolecarboxamide formyltransferase, EC 2.1.2.3
   10-Formyltetrahydrofolate + AICAR ⇌ Tetrahydrofolate + FAICAR  (cytosol)
   Genes: 1590_._221_._peg_._3176 and 1590_._221_._peg_._3176

19. 10-Formyltetrahydrofolate:5'-phosphoribosylglycinamide formyltransferase, EC 2.1.2.2
   10-Formyltetrahydrofolate + GAR ⇌ H+ + Tetrahydrofolate + N-Formyl-GAR  (cytosol)
   Genes: 1590_._221_._peg_._3177 or 1590_._221_._peg_._3177

20. 5'-Phosphoribosylformylglycinamide:L-glutamine amido-ligase (ADP-forming), EC 6.3.5.3
   H2O + ATP + L-Glutamine + N-Formyl-GAR → ADP + Phosphate + L-Glutamate + H+ + 5'-Phosphoribosylformylglycinamidine  (cytosol)
   Genes: 1590_._221_._peg_._3180 and 1590_._221_._peg_._3181 and 1590_._221_._peg_._3182

21. 2-(Formamido)-N1-(5-phosphoribosyl)acetamidine cyclo-ligase (ADP-forming), EC 6.3.3.1
   ATP + 5'-Phosphoribosylformylglycinamidine ⇌ ADP + Phosphate + H+ + AIR  (cytosol)
   Genes: 1590_._221_._peg_._3178 or 1590_._221_._peg_._3178

22. IMP 1,2-hydrolase (decyclizing), EC 2.1.2.3, 3.5.4.10
   H2O + IMP ⇌ FAICAR  (cytosol)
   Genes: 1590_._221_._peg_._3176 and 1590_._221_._peg_._3176

23. IMP:NAD+ oxidoreductase, EC 1.1.1.205
   H2O + NAD + IMP ⇌ NADH + H+ + XMP  (cytosol)
   Genes: 1590_._221_._peg_._1434

24. ATP:GMP phosphotransferase, EC 2.7.4.8
   ATP + H+ + GMP ⇌ ADP + GDP  (cytosol)
   Genes: 1590_._221_._peg_._2487 or 1590_._221_._peg_._2487

25. IMP:diphosphate phospho-D-ribosyltransferase, EC 2.4.2.8
   PRPP + HYXN → PPi + H+ + IMP  (cytosol)
   Genes: 1590_._221_._peg_._442

26. XMP:pyrophosphate phosphoribosyltransferase, EC 2.4.2.22, 2.4.2.8
   PRPP + XAN → PPi + H+ + XMP  (cytosol)
   Genes: 1590_._221_._peg_._442 or 1590_._221_._peg_._1146

27. Adenine aminohydrolase, EC 3.5.4.2
   H2O + H+ + Adenine → NH3 + HYXN  (cytosol)
   Genes: 1590_._221_._peg_._1691

28. AMP:diphosphate phospho-D-ribosyltransferase, EC 2.4.2.7, 2.4.2.8
   PRPP + Adenine → PPi + AMP + H+  (cytosol)
   Genes: 1590_._221_._peg_._1674 or 1590_._221_._peg_._798

29. 5-phosphoribosylamine:diphosphate phospho-alpha-D-ribosyltransferase (glutamate-amidating), EC 2.4.2.14
   H2O + L-Glutamine + PRPP → PPi + L-Glutamate + H+ + 5-Phosphoribosylamine  (cytosol)
   Genes: 1590_._221_._peg_._3179 or 1590_._221_._peg_._2451

30. 5-Phospho-D-ribosylamine:glycine ligase (ADP-forming), EC 6.3.4.13
   ATP + Glycine + 5-Phosphoribosylamine → ADP + Phosphate + H+ + GAR  (cytosol)
   Genes: 1590_._221_._peg_._3175

31. ATP:GDP phosphotransferase, EC 2.7.4.6
   ATP + GDP ⇌ ADP + GTP  (cytosol)
   Genes: 1590_._221_._peg_._285

32. 1-(5-Phosphoribosyl)-5-amino-4-carboxyimidazole:L-aspartate ligase (ADP-forming), EC 6.3.2.6
   ATP + L-Aspartate + 5'-Phosphoribosyl-4-carboxy-5-aminoimidazole → ADP + Phosphate + H+ + SAICAR  (cytosol)
   Genes: 1590_._221_._peg_._3183 or 1590_._221_._peg_._3178

33. ATP:IDP phosphotransferase, EC 2.7.4.6
   ATP + IDP ⇌ ADP + ITP  (cytosol)
   Genes: 1590_._221_._peg_._285

34. ADPribose ribophosphohydrolase, EC 3.6.1.-, 3.6.1.13, 3.6.1.21
   H2O + ADPribose → AMP + 2 H+ + ribose-5-phosphate  (cytosol)
   Genes: 1590_._221_._peg_._997

35. ATP:deoxyadenosine 5'-phosphotransferase, EC 2.7.1.76
   ATP + Deoxyadenosine ⇌ ADP + H+ + dAMP  (cytosol)
   Genes: (1590_._221_._peg_._1614 or 1590_._221_._peg_._1969) and (1590_._221_._peg_._1614 or 1590_._221_._peg_._1969)

36. ATP:dAMP phosphotransferase, EC 2.7.4.11, 2.7.4.3
   ATP + H+ + dAMP ⇌ ADP + dADP  (cytosol)
   Genes: 1590_._221_._peg_._2003

37. ATP:dADP phosphotransferase, EC 2.7.4.6
   ATP + dADP ⇌ ADP + dATP  (cytosol)
   Genes: 1590_._221_._peg_._285

38. 2'-Deoxyadenosine 5'-diphosphate:oxidized-thioredoxin 2'-oxidoreductase, EC 1.17.4.1
   ADP + trdrd → H2O + dADP + trdox  (cytosol)
   Genes: 1590_._221_._peg_._2918 and 1590_._221_._peg_._2919 and 1590_._221_._peg_._3139

39. ATP:GTP 3'-diphosphotransferase, EC 2.7.6.5
   ATP + GTP ⇌ AMP + 2 H+ + Guanosine 5'-triphosphate,3'-diphosphate  (cytosol)
   Genes: 1590_._221_._peg_._2414 or (1590_._221_._peg_._320 or 1590_._221_._peg_._965)

40. 2',3'-Cyclic AMP 3'-nucleotidohydrolase, EC 3.1.4.16
   H2O + 2',3'-Cyclic AMP → H+ + 3'-AMP  (cytosol)
   Genes: 1590_._221_._peg_._3095

41. 2',3'-Cyclic GMP 3'-nucleotidohydrolase, EC 3.1.4.16
   H2O + 2',3'-Cyclic GMP → H+ + Gp  (cytosol)
   Genes: 1590_._221_._peg_._3095

42. ATP:adenosine 5'-phosphotransferase, EC 2.7.1.20, 2.7.1.74
   ATP + Adenosine ⇌ ADP + AMP + H+  (cytosol)
   Genes: 1590_._221_._peg_._2580

43. 2'-Deoxyguanosine 5'-diphosphate:oxidized-thioredoxin 2'-oxidoreductase, EC 1.17.4.1
   GDP + trdrd → H2O + dGDP + trdox  (cytosol)
   Genes: 1590_._221_._peg_._2918 and 1590_._221_._peg_._2919 and 1590_._221_._peg_._3139

44. 5-Hydroxyisourate amidohydrolase, EC 3.5.2.17
   H2O + 5-Hydroxyisourate → H+ + 5-Hydroxy-2-oxo-4-ureido-2,5-dihydro-1H-imidazole-5-carboxylate  (cytosol)
   Genes: 1590_._221_._peg_._3162

45. rxn04457
   5-Hydroxy-2-oxo-4-ureido-2,5-dihydro-1H-imidazole-5-carboxylate → CO2 + (R)-Allantoin  (cytosol)

46. 2'-Deoxyadenosine 5'-triphosphate:oxydized-thioredoxin 2'-oxidoreductase, EC 1.17.4.2
   ATP + trdrd → H2O + dATP + trdox  (cytosol)
   Genes: 1590_._221_._peg_._1204

Subsystem: Purine metabolism